A KEGG organism pathway
Organism: Yersinia pestis Pestoides F (biovar Antiqua) (Prokaryotes > Bacteria > Enterobacteria > Yersinia)
Genes are placed on KEGG's reference pathway by orthology. The organism may not use every step.

[Reactions]
- L-Methionine => S-Adenosyl-L-methionine. Orthophosphate + Diphosphate + S-Adenosyl-L-methionine <=> ATP + L-Methionine + H2O (R00177, EC 2.5.1.6). Catalysed by S-adenosylmethionine synthetase: YPDSF_0585.
- cis-beta-D-Glucosyl-2-hydroxycinnamate => cis-2-Hydroxycinnamate. cis-beta-D-Glucosyl-2-hydroxycinnamate + H2O <=> cis-2-Hydroxycinnamate + D-Glucose (R04998, EC 3.2.1.21). Catalysed by beta-glucosidase: YPDSF_0401, YPDSF_2692.
- 3-Dehydroshikimate => 3,5-Dehydroshikimate. 3-Dehydroshikimate + NADP+ <=> 3,5-Dehydroshikimate + NADPH + H+ (R12885, EC 1.1.1.25). Catalysed by shikimate dehydrogenase: YPDSF_0169, YPDSF_1837.

This pathway is Biosynthesis of various plant secondary metabolites - Yersinia pestis Pestoides F (biovar Antiqua).
KEGG pathway ypp00999
Class: Metabolism > Biosynthesis of other secondary metabolites
